One subsystem of AGORA2 Escherichia coli STEC 7v, a genome-scale metabolic model of Escherichia coli STEC 7v, version 2.01: 29 reactions and 25 genes.

1. 5-dehydro-D-gluconate reductase, EC 1.1.1.69
   5-Dehydro-D-gluconate + H+ + NADPH <=> D-gluconate + NADP+  (cytosol)
   Genes: ECSTEC7V_RS25055

2. gluconokinase, EC 2.7.1.12
   ATP + D-gluconate => 6-Phospho-D-gluconate + ADP + H+  (cytosol)
   Genes: ECSTEC7V_RS20365 or ECSTEC7V_RS25065

3. 6-phosphogluconate dehydratase, EC 4.2.1.12
   6-Phospho-D-gluconate => 2-Dehydro-3-deoxy-D-gluconate 6-phosphate + H2O  (cytosol)
   Genes: 754082.3.2185_2.peg

4. 2-dehydro-3-deoxy-phosphogluconate aldolase, EC 4.1.2.14
   2-Dehydro-3-deoxy-D-gluconate 6-phosphate => Glyceraldehyde 3-phosphate + Pyruvate  (cytosol)

5. 2-Deoxy-D-ribose-5-phosphate acetaldehyde-lyase, EC 4.1.2.4
   2-deoxy-D-ribose 5-phosphate(2-) <=> Acetaldehyde + Glyceraldehyde 3-phosphate  (cytosol)
   Genes: ECSTEC7V_RS25830

6. Transaldolase, EC 2.2.1.2
   Glyceraldehyde 3-phosphate + Sedoheptulose 7-phosphate <=> D-Erythrose 4-phosphate + D-Fructose 6-phosphate  (cytosol)
   Genes: 754082.3.2894_41.peg or 754082.3.31_41.peg or 754082.3.4539_41.peg

7. Sedoheptulose 1,7-bisphosphate D-glyceraldehyde-3-phosphate-lyase, EC 4.1.2.13
   Sedoheptulose 1,7-bisphosphate <=> Dihydroxyacetone phosphate + D-Erythrose 4-phosphate  (cytosol)
   Genes: ECSTEC7V_RS17740 or ECSTEC7V_RS12510

8. Transketolase, EC 2.2.1.1
   D-Erythrose 4-phosphate + D-xylulose 5-phosphate(2-) <=> D-Fructose 6-phosphate + Glyceraldehyde 3-phosphate  (cytosol)
   Genes: 754082.3.2895_42.peg or 754082.3.3465_42.peg

9. Transketolase, EC 2.2.1.1
   alpha-D-Ribose 5-phosphate + D-xylulose 5-phosphate(2-) <=> Glyceraldehyde 3-phosphate + Sedoheptulose 7-phosphate  (cytosol)
   Genes: 754082.3.2895_42.peg or 754082.3.3465_42.peg

10. ATPSedoheptulose 7-phosphate 1-phosphotransferase, EC 2.7.1.11
   ATP + Sedoheptulose 7-phosphate => ADP + H+ + Sedoheptulose 1,7-bisphosphate  (cytosol)
   Genes: ECSTEC7V_RS23185

11. Phosphogluconate Dehydrogenase, EC 1.1.1.351, 1.1.1.44
   6-Phospho-D-gluconate + NADP+ => CO2 + NADPH + D-ribulose 5-phosphate(2-)  (cytosol)
   Genes: 754082.3.2364_18.peg

12. Ribulose 5-Phosphate 3-Epimerase, EC 5.1.3.1
   D-ribulose 5-phosphate(2-) <=> D-xylulose 5-phosphate(2-)  (cytosol)
   Genes: ECSTEC7V_RS20085

13. Ribose-5-Phosphate Isomerase, EC 5.3.1.6
   alpha-D-Ribose 5-phosphate <=> D-ribulose 5-phosphate(2-)  (cytosol)
   Genes: 754082.3.4678_40.peg

14. Deoxyribokinase, EC 2.7.1.15
   ATP + 2-deoxy-D-ribose => 2-deoxy-D-ribose 5-phosphate(2-) + ADP + H+  (cytosol)
   Genes: ECSTEC7V_RS22250

15. 2-Deoxy-D-Ribose 1-Phosphate 1, 5-Phosphomutase Ec:5.4.2.7
   2-Deoxy-D-ribose 1-phosphate <=> 2-deoxy-D-ribose 5-phosphate(2-)  (cytosol)
   Genes: ECSTEC7V_RS25840

16. beta-D-Glucose-6-phosphateNADP+ 1-oxoreductase, EC 1.1.1.49
   beta-D-glucose 6-phosphate + NADP+ <=> 6-phospho-D-glucono-1,5-lactone + H+ + NADPH  (cytosol)
   Genes: 754082.3.2186_46.peg

17. 6-Phosphogluconolactonase, EC 3.1.1.31
   6-phospho-D-glucono-1,5-lactone + H2O => 6-Phospho-D-gluconate + H+  (cytosol)
   Genes: 754082.3.913_32.peg

18. glucose 6-phosphate dehydrogenase
   D-Glucose 6-phosphate + NADP+ => 6-phospho-D-glucono-1,5-lactone + H+ + NADPH  (cytosol)
   Genes: 754082.3.2186_46.peg

19. Glucose dehydrogenase (ubiquinone-8 as acceptor), periplasmatic
   D-glucose [periplasm] + H2O [periplasm] + Ubiquinone-8 [cytosol] => D-gluconate [periplasm] + H+ [periplasm] + Ubiquinol-8 [cytosol]

20. beta-D-Glucose:quinone 1-oxoreductase (menaquinone)
   beta D-glucose + Menaquinone 8 <=> Gluconolactone + Menaquinol 8  (cytosol)
   Genes: 754082.3.161_17.peg

21. beta-D-Glucose:quinone 1-oxoreductase (ubiquinone), irreversible
   beta D-glucose + Ubiquinone-8 => Gluconolactone + Ubiquinol-8  (cytosol)
   Genes: 754082.3.161_17.peg

22. L-idonate 5-dehydrogenase, EC 1.1.1.264
   5-Dehydro-D-gluconate + H+ + NADH <=> L-Idonate + NAD+  (cytosol)
   Genes: ECSTEC7V_RS25060

23. L-indonate 5-dehydrogenase (NADP), EC 1.1.1.264
   5-Dehydro-D-gluconate + H+ + NADPH => L-Idonate + NADP+  (cytosol)
   Genes: ECSTEC7V_RS25060

24. Phosphopentomutase, EC 5.4.2.-, 5.4.2.2, 5.4.2.7
   alpha-D-Ribose 1-phosphate <=> alpha-D-Ribose 5-phosphate  (cytosol)
   Genes: ECSTEC7V_RS25840

25. Phosphoribosylpyrophosphate Synthetase, EC 2.7.6.1
   ATP + alpha-D-Ribose 5-phosphate <=> AMP + H+ + 5-Phospho-alpha-D-ribose 1-diphosphate  (cytosol)
   Genes: ECSTEC7V_RS06770

26. Ribokinase, EC 2.7.1.15
   ATP + D-ribose => ADP + H+ + alpha-D-Ribose 5-phosphate  (cytosol)
   Genes: ECSTEC7V_RS22250

27. D-Ribulokinase, EC 2.7.1.47
   ATP + D-ribulose => ADP + H+ + D-ribulose 5-phosphate(2-)  (cytosol)
   Genes: ECSTEC7V_RS00455

28. L-ribulokinase (L-ribulose), EC 2.7.1.16
   ATP + L-Ribulose => ADP + H+ + L-Ribulose 5-phosphate  (cytosol)
   Genes: ECSTEC7V_RS00455

29. Xylulokinase, EC 2.7.1.17
   ATP + D-xylulose => ADP + H+ + D-xylulose 5-phosphate(2-)  (cytosol)
   Genes: ECSTEC7V_RS21030

Genes: ECSTEC7V_RS25055, ECSTEC7V_RS22250, ECSTEC7V_RS25830, 754082.3.2185_2.peg, ECSTEC7V_RS17740, ECSTEC7V_RS12510, 754082.3.2186_46.peg, 754082.3.2364_18.peg, ECSTEC7V_RS20365, ECSTEC7V_RS25065, 754082.3.161_17.peg, ECSTEC7V_RS25060, ECSTEC7V_RS23185, 754082.3.913_32.peg, ECSTEC7V_RS25840, ECSTEC7V_RS06770, ECSTEC7V_RS00455, ECSTEC7V_RS20085, 754082.3.4678_40.peg, 754082.3.2894_41.peg, 754082.3.31_41.peg, 754082.3.4539_41.peg, 754082.3.2895_42.peg, 754082.3.3465_42.peg, ECSTEC7V_RS21030

Subsystem: Pentose phosphate pathway